Beta-alanine metabolism in Streptococcus thermophilus CNRZ1066
Subsystem of AGORA2 Streptococcus thermophilus CNRZ1066, a genome-scale metabolic model of Streptococcus thermophilus CNRZ1066, version 2.01. It holds 8 reactions and 12 genes.

reaction | equation | compartment | EC | gene rule | PMID
2,2-iminodipropanoate:NAD+ oxidoreductase (L-alanine-forming) | Alanopine + H2O + NAD+ ⇌ L-alanine + H+ + NADH + Pyruvate | cytosol | - | metF [WP_002950455.1] | -
N-(D-1-carboxyethyl)-beta-alanine:NAD+ oxidoreductase(beta-alanine-forming) | beta-Alanopine + H2O + NAD+ ⇌ beta-alanine + H+ + NADH + Pyruvate | cytosol | - | STR_RS02955 or WP_002950147.1 | -
beta-Alanyl-N(pai)-methyl-L-histidine hydrolase | Anserine + H2O ⇌ 3-Methylhistidine + beta-alanine | cytosol | - | STR_RS03225 | -
N-Acetyl-beta-alanine amidohydrolase | H2O + N-Acetyl-beta-alanine ⇌ Acetate + beta-alanine | cytosol | - | STR_RS02585 or WP_041827133.1 | -
Aminobutyraldehyde Dehydrogenase | 4-Aminobutanal + H2O + NAD+ → 4-Aminobutanoate + 2 H+ + NADH | cytosol | 1.2.1.-, 1.2.1.19, 1.2.1.3 | (WP_041827167.1 or WP_041827111.1) or (H0506_RS05960 [WP_011227331.1] or STR_RS06140) | -
4-Aminobutyraldehyde:nad[c]+ oxidoreductase | 4-Aminobutanal + H2O + NADP+ ⇌ 4-Aminobutanoate + 2 H+ + NADPH | cytosol | 1.2.1.3 | WP_041827111.1 or WP_041827167.1 | -
beta-Alanyl-CoA cmmonia-lyase | beta-Alanyl-CoA ⇌ H+ + Ammonium + acryloyl-CoA(4-) | cytosol | - | STR_RS08515 or argH [WP_002953530.1] | -
Beta-Aminopropion Aldehyde:NAD+ Oxidoreductase | beta-Aminopropion aldehyde + H2O + NAD+ → beta-alanine + 2 H+ + NADH | cytosol | - | WP_041827111.1 or WP_041827167.1 | -